Purine catabolism in Salmonella enterica subsp enterica serovar Montevideo str 19N
Subsystem of AGORA2 Salmonella enterica subsp enterica serovar Montevideo str 19N, a genome-scale metabolic model of Salmonella enterica subsp enterica serovar Montevideo str 19N, version 2.01. It holds 14 reactions and 19 genes.

reaction | equation | compartment | EC | gene rule | PMID
5aizc decarboxylase | 5-amino-1-(5-phospho-D-ribosyl)imidazole-4-carboxylate + H+ => 5-amino-1-(5-phospho-D-ribosyl)imidazole + CO2 | cytosol | 4.1.1.21 | (SEEM19N_RS05990 and SEEM19N_RS05995) or SEEM19N_RS05990 or SEEM19N_RS05995 | -
5-Hydroxyisourate amidohydrolase | 5-Hydroxyisourate + H2O <=> 5-Hydroxy-2-oxo-4-ureido-2,5-dihydro-1H-imidazole-5-carboxylate + H+ | cytosol | - | WP_000459945.1 or SEEM19N_RS15055 or WP_000126587.1 | -
Adenosine Deaminase | Adenosine + H2O + H+ => Inosine + Ammonium | cytosol | 3.5.4.4 | SEEM19N_RS14790 or WP_000565564.1 | -
Purine-Nucleoside Phosphorylase (Inosine) | Inosine + phosphate <=> Hypoxanthine + alpha-D-Ribose 1-phosphate | cytosol | 2.4.2.1, 2.4.2.15 | SEEM19N_RS14220 or SEEM19N_RS17230 or (WP_000224864.1 or WP_001119756.1) | -
Purine-Nucleoside Phosphorylase (Deoxyinosine) | Deoxyinosine + phosphate <=> 2-Deoxy-D-ribose 1-phosphate + Hypoxanthine | cytosol | 2.4.2.1, 2.4.2.4 | SEEM19N_RS14220 or SEEM19N_RS17230 or (WP_000224864.1 or WP_001119756.1) | -
Purine-Nucleoside Phosphorylase (Deoxyadenosine) | 2-deoxyadenosine + phosphate <=> 2-Deoxy-D-ribose 1-phosphate + Adenine | cytosol | 2.4.2.1 | SEEM19N_RS14220 or SEEM19N_RS17230 or (WP_001119756.1 or WP_000224864.1) | -
Purine-Nucleoside Phosphorylase (Deoxyguanosine) | Deoxyguanosine + phosphate <=> 2-Deoxy-D-ribose 1-phosphate + Guanine | cytosol | 2.4.2.1, 2.4.2.4 | SEEM19N_RS14220 or SEEM19N_RS17230 or (WP_000224864.1 or WP_001119756.1) | -
Guanine Deaminase | Guanine + H2O + H+ => Ammonium + Xanthine | cytosol | 3.5.4.3 | WP_000565564.1 or SEEM19N_RS14790 | -
Xanthine phosphoribosyltransferase, reversible | Diphosphate + Xanthosine 5-phosphate <=> 5-Phospho-alpha-D-ribose 1-diphosphate + Xanthine | cytosol | 2.4.2.22, 2.4.2.8 | SEEM19N_RS21120 or SEEM19N_RS05070 or WP_001292018.1 | -
Purine-Nucleoside Phosphorylase (Guanosine) | Guanosine + phosphate <=> Guanine + alpha-D-Ribose 1-phosphate | cytosol | 2.4.2.1, 2.4.2.15 | SEEM19N_RS14220 or SEEM19N_RS17230 or (WP_001119756.1 or WP_000224864.1) | -
Purine nucleoside:orthophosphate ribosyltransferase | Nebularine + phosphate <=> Purine + alpha-D-Ribose 1-phosphate | cytosol | - | WP_001119756.1 or WP_000224864.1 | -
adenosine hydrolase | Adenosine + H2O => Adenine + D-ribose | cytosol | 3.2.2.8 | SEEM19N_RS14605 | -
Allantoate amidinohydrolase | allantoate + H2O <=> (-)-Ureidoglycolate + Urea | cytosol | 3.5.3.4 | WP_000195684.1 | -
5-Nucleotidase (IMP) | H2O + IMP => Inosine + phosphate | cytosol | 3.1.3.5, 3.1.3.99 | SEEM19N_RS14515 or SEEM19N_RS05890 or SEEM19N_RS22270 | -